A KEGG organism pathway
Organism: Nocardioides sp. JQ2195 (Prokaryotes > Bacteria > Actinomycetota > Nocardioides)
Derived from the reference map by orthology, which does not show that the pathway is active here.
Only part of this genome's gene assignments is listed here.

Genes:
  ncot_06920: phospho-N-acetylmuramoyl-pentapeptide-transferase [K01000; EC 2.7.8.13]
  ncot_03715: alanine racemase [K01775; EC 5.1.1.1]
  ncot_05865: D-alanine-D-alanine ligase [K01921; EC 6.3.2.4]
  ncot_06915: UDP-N-acetylmuramoyl-tripeptide--D-alanyl-D-alanine ligase [K01929; EC 6.3.2.10]
  murG (ncot_06935): UDP-N-acetylglucosamine--N-acetylmuramyl-(pentapeptide) pyrophosphoryl-undecaprenol N-acetylglucosamine transferase [K02563; EC 2.4.1.227]
  ncot_06050: vancomycin resistance protein VanW [K18346]

This pathway is Vancomycin resistance - Nocardioides sp. JQ2195.
KEGG pathway noca01502
Class: Human Diseases > Drug resistance: antimicrobial
